Energy Metabolism in Corynebacterium provencense SN15
Subsystem of EMBL GEMs Corynebacterium provencense SN15, a genome-scale metabolic model of Corynebacterium provencense SN15. It holds 4 reactions and 3 genes.
The model file names no subsystems; reactions are grouped by the subsystem or pathway that their identifiers have in BiGG, VMH, KEGG or MetaCyc, so a group may be only a fragment of its pathway.

reaction | equation | compartment | EC | gene rule | PMID
Ferredoxin NADPH linked hydrogenase | 2 H2 + NADP+ + Ferredoxin (oxidized form 4:2) <-> 3 H+ + NADPH + Ferredoxin (reduced form 4:2) | cytosol | - | - | -
Succinate dehydrogenase cytochrome b | FADH2 + Ubiquinone -> FAD + Ubiquinol | cytosol | - | WP_066587365.1 | -
Rubredoxin oxidoreductase | NADH + 2 Rubredoxin oxidized -> H+ + NAD+ + 2 Rubredoxin reduced | cytosol | - | WP_066588084.1 and WP_078057171.1 | -
Rubredoxin oxygen reductase | 4 H+ + O2 + 4 Rubredoxin reduced -> 2 H2O + 4 Rubredoxin oxidized | cytosol | - | - | -

Genes: WP_066588084.1, WP_078057171.1, WP_066587365.1